AGORA2 Salmonella enterica subsp enterica serovar Enteritidis str 607307 6: Glycerophospholipid metabolism (part 2 of 2)
Organism: Salmonella enterica subsp enterica serovar Enteritidis str 607307 6
189 reactions and 26 genes.

reaction | equation | compartment | EC | gene rule | PMID
anteisoheptadecanoyl-Phosphatidylglycerophosphate phosphohydrolase | Water + Phosphatidylglycerophosphate (14-methyl-hexadecanoyl, anteiso-C17) => Phosphatidylglycerol (14-methyl-hexadecanoyl, anteiso-C17) + hydrogenphosphate | cytosol | 3.1.3.27 | SEEE3076_RS31600 or SEEE3076_RS34580 | -
anteisoheptadecanoyl-CDPdiacylglycerol-serine O-phosphatidyltransferase | CDP-1,2-dianteisoheptadecanoylglycerol (14-methyl-hexadecanoyl, anteiso-C17) + L-serine => CMP + proton + Phosphatidylserine (14-methyl-hexadecanoyl, anteiso-C17) | cytosol | 2.7.8.8 | SEEE3076_RS30370 | -
anteisoheptadecanoyl-phosphatidylserine decarboxylase | proton + Phosphatidylserine (14-methyl-hexadecanoyl, anteiso-C17) => Carbon dioxide + Phosphatidylethanolamine (14-methyl-hexadecanoyl, anteiso-C17) | cytosol | 4.1.1.65 | SEEE3076_RS38690 | -
isotetradecanoyl-glycerol-3-phosphate O-acyltransferase | Glycerol 3-phosphate + proton + fa1coa,Iso-C14:0 CoA Isotetradecanoyl-CoA => 1-isotetradecanoyl-sn-glycerol 3-phosphate (12-methyl-tridecanoyl, iso-C14) + Coenzyme A | cytosol | 2.3.1.15 | SEEE3076_RS39225 or (SEEE3076_RS44490 and SEEE3076_RS37240) | -
isotetradecanoyl-1-acylglycerol-3-phosphate O-acyltransferase | 1-isotetradecanoyl-sn-glycerol 3-phosphate (12-methyl-tridecanoyl, iso-C14) + fa1coa,Iso-C14:0 CoA Isotetradecanoyl-CoA => Coenzyme A + proton + 1,2-diisotetradecanoyl-sn-glycerol 3-phosphate (12-methyl-tridecanoyl, iso-C14) | cytosol | 2.3.1.51 | SEEE3076_RS44655 | -
isotetradecanoyl-phosphatidate cytidylyltransferase | CTP + proton + 1,2-diisotetradecanoyl-sn-glycerol 3-phosphate (12-methyl-tridecanoyl, iso-C14) => CDP-1,2-diisotetradecanoylglycerol (12-methyl-tridecanoyl, iso-C14) + Diphosphate | cytosol | 2.7.7.41 | SEEE3076_RS25170 | -
isotetradecanoyl-CDPdiacylglycerolsn-glycerol-3-phosphate 3-phosphatidyltransferase | CDP-1,2-diisotetradecanoylglycerol (12-methyl-tridecanoyl, iso-C14) + Glycerol 3-phosphate => CMP + proton + Phosphatidylglycerophosphate (12-methyltridecanoyl, iso-C14) | cytosol | 2.7.8.5 | SEEE3076_RS41270 | -
isotetradecanoyl-Phosphatidylglycerophosphate phosphohydrolase | Water + Phosphatidylglycerophosphate (12-methyltridecanoyl, iso-C14) => Phosphatidylglycerol (12-methyltridecanoyl, iso-C14) + hydrogenphosphate | cytosol | 3.1.3.27 | SEEE3076_RS31600 or SEEE3076_RS34580 | -
isotetradecanoyl-CDPdiacylglycerol-serine O-phosphatidyltransferase | CDP-1,2-diisotetradecanoylglycerol (12-methyl-tridecanoyl, iso-C14) + L-serine => CMP + proton + Phosphatidylserine (12-methyl-tridecanoyl, iso-C14) | cytosol | 2.7.8.8 | SEEE3076_RS30370 | -
isotetradecanoyl-phosphatidylserine decarboxylase | proton + Phosphatidylserine (12-methyl-tridecanoyl, iso-C14) => Carbon dioxide + Phosphatidylethanolamine (12-methyl-tridecanoyl, iso-C14) | cytosol | 4.1.1.65 | SEEE3076_RS38690 | -
isopentadecanoyl-glycerol-3-phosphate O-acyltransferase | Glycerol 3-phosphate + proton + fa3coa,Iso-C15:0 CoA Isopentadecanoyl-CoA => 1-isopentadecanoyl-sn-glycerol 3-phosphate (13-methyl-tetradecanoyl, iso-C15) + Coenzyme A | cytosol | 2.3.1.15 | SEEE3076_RS39225 or (SEEE3076_RS37240 and SEEE3076_RS44490) | -
isopentadecanoyl-1-acylglycerol-3-phosphate O-acyltransferase | 1-isopentadecanoyl-sn-glycerol 3-phosphate (13-methyl-tetradecanoyl, iso-C15) + fa3coa,Iso-C15:0 CoA Isopentadecanoyl-CoA => Coenzyme A + proton + 1,2-diisopentadecanoyl-sn-glycerol 3-phosphate (13-methyl-tetradecanoyl, iso-C15) | cytosol | 2.3.1.51 | SEEE3076_RS44655 | -
isopentadecanoyl-phosphatidate cytidylyltransferase | CTP + proton + 1,2-diisopentadecanoyl-sn-glycerol 3-phosphate (13-methyl-tetradecanoyl, iso-C15) => CDP-1,2-diisopentadecanoylglycerol (13-methyl-tetradecanoyl, iso-C15) + Diphosphate | cytosol | 2.7.7.41 | SEEE3076_RS25170 | -
isopentadecanoyl-CDPdiacylglycerolsn-glycerol-3-phosphate 3-phosphatidyltransferase | CDP-1,2-diisopentadecanoylglycerol (13-methyl-tetradecanoyl, iso-C15) + Glycerol 3-phosphate => CMP + proton + Phosphatidylglycerophosphate (13-methyltetradecanoyl, iso-C15) | cytosol | 2.7.8.5 | SEEE3076_RS41270 | -
isopentadecanoyl-Phosphatidylglycerophosphate phosphohydrolase | Water + Phosphatidylglycerophosphate (13-methyltetradecanoyl, iso-C15) => Phosphatidylglycerol (13-methyltetradecanoyl, iso-C15) + hydrogenphosphate | cytosol | 3.1.3.27 | SEEE3076_RS31600 or SEEE3076_RS34580 | -
isopentadecanoyl-CDPdiacylglycerol-serine O-phosphatidyltransferase | CDP-1,2-diisopentadecanoylglycerol (13-methyl-tetradecanoyl, iso-C15) + L-serine => CMP + proton + Phosphatidylserine (13-methyl-tetradecanoyl, iso-C15) | cytosol | 2.7.8.8 | SEEE3076_RS30370 | -
isopentadecanoyl-phosphatidylserine decarboxylase | proton + Phosphatidylserine (13-methyl-tetradecanoyl, iso-C15) => Carbon dioxide + Phosphatidylethanolamine (13-methyl-tetradecanoyl, iso-C15) | cytosol | 4.1.1.65 | SEEE3076_RS38690 | -
isohexadecanoyl-glycerol-3-phosphate O-acyltransferase | Glycerol 3-phosphate + proton + fa6coa,Iso-C16:0 CoA Isohexadecanoyl-CoA => 1-isohexadecanoyl-sn-glycerol 3-phosphate (14-methyl-pentadecanoyl, iso-C16) + Coenzyme A | cytosol | 2.3.1.15 | SEEE3076_RS39225 or (SEEE3076_RS44490 and SEEE3076_RS37240) | -
isohexadecanoyl-1-acylglycerol-3-phosphate O-acyltransferase | 1-isohexadecanoyl-sn-glycerol 3-phosphate (14-methyl-pentadecanoyl, iso-C16) + fa6coa,Iso-C16:0 CoA Isohexadecanoyl-CoA => Coenzyme A + proton + 1,2-diisohexadecanoyl-sn-glycerol 3-phosphate (14-methyl-pentadecanoyl, iso-C16) | cytosol | 2.3.1.51 | SEEE3076_RS44655 | -
isohexadecanoyl-phosphatidate cytidylyltransferase | CTP + proton + 1,2-diisohexadecanoyl-sn-glycerol 3-phosphate (14-methyl-pentadecanoyl, iso-C16) => CDP-1,2-diisohexadecanoylglycerol (14-methyl-pentadecanoyl, iso-C16) + Diphosphate | cytosol | 2.7.7.41 | SEEE3076_RS25170 | -
isohexadecanoyl-CDPdiacylglycerolsn-glycerol-3-phosphate 3-phosphatidyltransferase | CDP-1,2-diisohexadecanoylglycerol (14-methyl-pentadecanoyl, iso-C16) + Glycerol 3-phosphate => CMP + proton + Phosphatidylglycerophosphate (14-methylpentadecanoyl, iso-C16) | cytosol | 2.7.8.5 | SEEE3076_RS41270 | -
isohexadecanoyl-Phosphatidylglycerophosphate phosphohydrolase | Water + Phosphatidylglycerophosphate (14-methylpentadecanoyl, iso-C16) => Phosphatidylglycerol (14-methylpentadecanoyl, iso-C16) + hydrogenphosphate | cytosol | 3.1.3.27 | SEEE3076_RS31600 or SEEE3076_RS34580 | -
isohexadecanoyl-CDPdiacylglycerol-serine O-phosphatidyltransferase | CDP-1,2-diisohexadecanoylglycerol (14-methyl-pentadecanoyl, iso-C16) + L-serine => CMP + proton + Phosphatidylserine (14-methyl-pentadecanoyl, iso-C16) | cytosol | 2.7.8.8 | SEEE3076_RS30370 | -
isohexadecanoyl-phosphatidylserine decarboxylase | proton + Phosphatidylserine (14-methyl-pentadecanoyl, iso-C16) => Carbon dioxide + Phosphatidylethanolamine (14-methyl-pentadecanoyl, iso-C16) | cytosol | 4.1.1.65 | SEEE3076_RS38690 | -
isoheptadecanoyl-glycerol-3-phosphate O-acyltransferase | Glycerol 3-phosphate + fa11coa, Iso-C17:0 CoA Isoheptadecanoyl-CoA => 1-isoheptadecanoyl-sn-glycerol 3-phosphate (15-methyl-hexadecanoyl, iso-C17) + Coenzyme A | cytosol | 2.3.1.15 | SEEE3076_RS39225 or (SEEE3076_RS37240 and SEEE3076_RS44490) | -
isoheptadecanoyl-1-acylglycerol-3-phosphate O-acyltransferase | 1-isoheptadecanoyl-sn-glycerol 3-phosphate (15-methyl-hexadecanoyl, iso-C17) + fa11coa, Iso-C17:0 CoA Isoheptadecanoyl-CoA => Coenzyme A + 1,2-diisoheptadecanoyl-sn-glycerol 3-phosphate (15-methyl-hexadecanoyl, iso-C17) | cytosol | 2.3.1.51 | SEEE3076_RS44655 | -
isoheptadecanoyl-phosphatidate cytidylyltransferase | CTP + proton + 1,2-diisoheptadecanoyl-sn-glycerol 3-phosphate (15-methyl-hexadecanoyl, iso-C17) => CDP-1,2-diisoheptadecanoylglycerol (15-methyl-hexadecanoyl, iso-C17) + Diphosphate | cytosol | 2.7.7.41 | SEEE3076_RS25170 | -
isoheptadecanoyl-CDPdiacylglycerolsn-glycerol-3-phosphate 3-phosphatidyltransferase | CDP-1,2-diisoheptadecanoylglycerol (15-methyl-hexadecanoyl, iso-C17) + Glycerol 3-phosphate => CMP + proton + Phosphatidylglycerophosphate (15-methyl-hexadecanoyl, iso-C17) | cytosol | 2.7.8.5 | SEEE3076_RS41270 | -
isoheptadecanoyl-Phosphatidylglycerophosphate phosphohydrolase | Water + Phosphatidylglycerophosphate (15-methyl-hexadecanoyl, iso-C17) => Phosphatidylglycerol (15-methyl-hexadecanoyl, iso-C17) + hydrogenphosphate | cytosol | 3.1.3.27 | SEEE3076_RS31600 or SEEE3076_RS34580 | -
isoheptadecanoyl-CDPdiacylglycerol-serine O-phosphatidyltransferase | CDP-1,2-diisoheptadecanoylglycerol (15-methyl-hexadecanoyl, iso-C17) + L-serine => CMP + proton + Phosphatidylserine (15-methyl-hexadecanoyl, iso-C17) | cytosol | 2.7.8.8 | SEEE3076_RS30370 | -
isoheptadecanoyl-phosphatidylserine decarboxylase | proton + Phosphatidylserine (15-methyl-hexadecanoyl, iso-C17) => Carbon dioxide + Phosphatidylethanolamine (15-methyl-hexadecanoyl, iso-C17) | cytosol | 4.1.1.65 | SEEE3076_RS38690 | -
Glycerol-3-Phosphate Dehydrogenase (NAD) | Glycerol 3-phosphate + Nicotinamide adenine dinucleotide <=> Dihydroxyacetone phosphate + proton + Nicotinamide adenine dinucleotide - reduced | cytosol | 1.1.1.94 | SEEE3076_RS42755 | -
glycerol-3-phosphate dehydrogenase (NADP) | Glycerol 3-phosphate + Nicotinamide adenine dinucleotide phosphate => Dihydroxyacetone phosphate + proton + Nicotinamide adenine dinucleotide phosphate - reduced | cytosol | 1.1.1.94 | SEEE3076_RS42755 | -
glycerol-3-phosphate dehydrogenase (ubiquinone-8) | Glycerol 3-phosphate + Ubiquinone-8 => Dihydroxyacetone phosphate + Ubiquinol-8 | cytosol | 1.1.99.5 | SEEE3076_RS33510 or (SEEE3076_RS28790 and SEEE3076_RS28795) | -
glycerol-3-phosphate dehydrogenase (menaquinone-8) | Glycerol 3-phosphate + Menaquinone 8 => Dihydroxyacetone phosphate + Menaquinol 8 | cytosol | 1.1.99.5 | SEEE3076_RS33510 or (SEEE3076_RS28795 and SEEE3076_RS28790) | -
glycerol-3-phosphate dehydrogenase (demethylmenaquinone-8) | 2-Demethylmenaquinone 8 + Glycerol 3-phosphate => 2-Demethylmenaquinol 8 + Dihydroxyacetone phosphate | cytosol | 1.1.99.5 | SEEE3076_RS33510 or (SEEE3076_RS28790 and SEEE3076_RS28795) | -
glycerol 3 phosphate dehydrogenase FAD irreversible | Flavin adenine dinucleotide oxidized + Glycerol 3-phosphate => Dihydroxyacetone phosphate + Flavin adenine dinucleotide reduced | cytosol | - | SEEE3076_RS28795 or SEEE3076_RS33510 or SEEE3076_RS28790 | -
Phosphatidylserine syntase (n-C14:0) | CDP-1,2-ditetradecanoylglycerol + L-serine => CMP + proton + phosphatidylserine (ditetradecanoyl, n-C14:0) | cytosol | 2.7.8.8 | SEEE3076_RS30370 | -
Phosphatidylserine decarboxylase (n-C14:0) | proton + phosphatidylserine (ditetradecanoyl, n-C14:0) => Carbon dioxide + phosphatidylethanolamine (ditetradecanoyl, n-C14:0) | cytosol | 4.1.1.65 | SEEE3076_RS38690 | -
6-carboxyhexanoate-CoA ligase | ATP + Coenzyme A + Pimelate => AMP + Pimeloyl-CoA + Diphosphate | cytosol | 6.2.1.14 | - | -
diacylglycerol kinase (n-C12:0) | 1,2-Diacyl-sn-glycerol (didodecanoyl, n-C12:0) + ATP => ADP + proton + 1,2-didodecanoyl-sn-glycerol 3-phosphate | cytosol | 2.7.1.107 | SEEE3076_RS39220 | -
diacylglycerol kinase (n-C14:0) | 1,2-Diacyl-sn-glycerol (ditetradecanoyl, n-C14:0) + ATP => ADP + proton + 1,2-ditetradecanoyl-sn-glycerol 3-phosphate | cytosol | 2.7.1.107 | SEEE3076_RS39220 | -
diacylglycerol kinase (n-C14:1) | 1,2-Diacyl-sn-glycerol (ditetradec-7-enoyl, n-C14:1) + ATP => ADP + proton + 1,2-ditetradec-7-enoyl-sn-glycerol 3-phosphate | cytosol | 2.7.1.107 | SEEE3076_RS39220 | -
diacylglycerol kinase (n-C16:0) | 1,2-Diacyl-sn-glycerol (dihexadecanoyl, n-C16:0) + ATP => ADP + proton + 1,2-dihexadecanoyl-sn-glycerol 3-phosphate | cytosol | 2.7.1.107 | SEEE3076_RS39220 | -
diacylglycerol kinase (n-C16:1) | 1,2-Diacyl-sn-glycerol (dihexadec-9-enoyl, n-C16:1) + ATP => ADP + proton + 1,2-dihexadec-9-enoyl-sn-glycerol 3-phosphate | cytosol | 2.7.1.107 | SEEE3076_RS39220 | -
diacylglycerol kinase (n-C18:0) | 1,2-Diacyl-sn-glycerol (dioctadecanoyl, n-C18:0) + ATP => ADP + proton + 1,2-dioctadecanoyl-sn-glycerol 3-phosphate | cytosol | 2.7.1.107 | SEEE3076_RS39220 | -
diacylglycerol kinase (n-C18:1) | 1,2-Diacyl-sn-glycerol (dioctadec-11-enoyl, n-C18:1) + ATP => ADP + proton + 1,2-dioctadec-11-enoyl-sn-glycerol 3-phosphate | cytosol | 2.7.1.107 | SEEE3076_RS39220 | -
Glycerophosphodiester Phosphodiesterase (Glycerophosphocholine) | sn-Glycero-3-phosphocholine + Water => Choline + Glycerol 3-phosphate + proton | cytosol | 3.1.4.2, 3.1.4.46 | SEEE3076_RS33640 or SEEE3076_RS28780 | -
anteisoheptadecanoyl-Diacylglycerol kinase | 1,2-Dianteisoheptadecanoyl-sn-glycerol + ATP => ADP + proton + 1,2-dianteisoheptadecanoyl-sn-glycerol 3-phosphate (14-methyl-hexadecanoyl, anteiso-C17) | cytosol | 2.7.1.107 | SEEE3076_RS39220 | -
anteisopentadecanoyl-Diacylglycerol kinase | 1,2-Dianteisopentadecanoyl-sn-glycerol + ATP => ADP + proton + 1,2-dianteisopentadecanoyl-sn-glycerol 3-phosphate (12-methyl-tetradecanoyl, anteiso-C15) | cytosol | 2.7.1.107 | SEEE3076_RS39220 | -
isoheptadecanoyl-Diacylglycerol kinase | 1,2-Diisoheptadecanoyl-sn-glycerol + ATP => ADP + proton + 1,2-diisoheptadecanoyl-sn-glycerol 3-phosphate (15-methyl-hexadecanoyl, iso-C17) | cytosol | 2.7.1.107 | SEEE3076_RS39220 | -
isohexadecanoyl-Diacylglycerol kinase | 1,2-Diisohexadecanoyl-sn-glycerol + ATP => ADP + proton + 1,2-diisohexadecanoyl-sn-glycerol 3-phosphate (14-methyl-pentadecanoyl, iso-C16) | cytosol | 2.7.1.107 | SEEE3076_RS39220 | -
isopentadecanoyl-Diacylglycerol kinase | 1,2-Diisopentadecanoyl-sn-glycerol + ATP => ADP + proton + 1,2-diisopentadecanoyl-sn-glycerol 3-phosphate (13-methyl-tetradecanoyl, iso-C15) | cytosol | 2.7.1.107 | SEEE3076_RS39220 | -
isotetradecanoyl-Diacylglycerol kinase | 1,2-Diisotetradecanoyl-sn-glycerol + ATP => ADP + proton + 1,2-diisotetradecanoyl-sn-glycerol 3-phosphate (12-methyl-tridecanoyl, iso-C14) | cytosol | 2.7.1.107 | SEEE3076_RS39220 | -
Lysophospholipase L1 (2-acylglycerophosphoethanolamine, n-C12:0) | 1-Acyl-sn-glycero-3-phosphoethanolamine (n-C12:0) + Water => laurate + sn-Glycero-3-phosphoethanolamine + proton | cytosol | 3.1.1.5 | SEEE3076_RS27200 | -
Glycerophosphodiester phosphodiesterase (Glycerophosphoethanolamine) | sn-Glycero-3-phosphoethanolamine + Water => Ethanolamine + Glycerol 3-phosphate + proton | cytosol | 3.1.4.46 | SEEE3076_RS33640 or SEEE3076_RS28780 | -
Lysophospholipase L1 (2-acylglycerophosphoethanolamine, n-C14:0) | 1-Acyl-sn-glycero-3-phosphoethanolamine (n-C14:0) + Water => sn-Glycero-3-phosphoethanolamine + proton + tetradecanoate (n-C14:0) | cytosol | 3.1.1.5 | SEEE3076_RS27200 | -
Lysophospholipase L1 (2-acylglycerophosphoethanolamine, n-C14:1) | 1-Acyl-sn-glycero-3-phosphoethanolamine (n-C14:1) + Water => sn-Glycero-3-phosphoethanolamine + proton + tetradecenoate (n-C14:1) | cytosol | 3.1.1.5 | SEEE3076_RS27200 | -
Lysophospholipase L1 (2-acylglycerophosphoethanolamine, n-C16:0) | 1-Acyl-sn-glycero-3-phosphoethanolamine (n-C16:0) + Water => sn-Glycero-3-phosphoethanolamine + proton + Hexadecanoate (n-C16:0) | cytosol | 3.1.1.5 | SEEE3076_RS27200 | -
Lysophospholipase L1 (2-acylglycerophosphoethanolamine, n-C16:1) | 1-Acyl-sn-glycero-3-phosphoethanolamine (n-C16:1) + Water => sn-Glycero-3-phosphoethanolamine + proton + Hexadecenoate (n-C16:1) | cytosol | 3.1.1.5 | SEEE3076_RS27200 | -
Lysophospholipase L1 (2-acylglycerophosphoethanolamine, n-C18:0) | 1-Acyl-sn-glycero-3-phosphoethanolamine (n-C18:0) + Water => sn-Glycero-3-phosphoethanolamine + proton + octadecanoate (n-C18:0) | cytosol | 3.1.1.5 | SEEE3076_RS27200 | -
Lysophospholipase L1 (2-acylglycerophosphoethanolamine, n-C18:1) | 1-Acyl-sn-glycero-3-phosphoethanolamine (n-C18:1) + Water => sn-Glycero-3-phosphoethanolamine + proton + octadecenoate (n-C18:1) | cytosol | 3.1.1.5 | SEEE3076_RS27200 | -
Lysophospholipase L1 (2-acylglycerophosphoglycerol, n-C12:0) | 1-Acyl-sn-glycero-3-phosphoglycerol (n-C12:0) + Water => laurate + Glycerophosphoglycerol + proton | cytosol | 3.1.1.5 | SEEE3076_RS27200 | -
Glycerophosphodiester phosphodiesterase (Glycerophosphoglycerol) | Glycerophosphoglycerol + Water => Glycerol 3-phosphate + Glycerol + proton | cytosol | 3.1.4.46 | SEEE3076_RS33640 or SEEE3076_RS28780 | -
Lysophospholipase L1 (2-acylglycerophosphoglycerol, n-C14:0) | 1-Acyl-sn-glycero-3-phosphoglycerol (n-C14:0) + Water => Glycerophosphoglycerol + proton + tetradecanoate (n-C14:0) | cytosol | 3.1.1.5 | SEEE3076_RS27200 | -
Lysophospholipase L1 (2-acylglycerophosphoglycerol, n-C14:1) | 1-Acyl-sn-glycero-3-phosphoglycerol (n-C14:1) + Water => Glycerophosphoglycerol + proton + tetradecenoate (n-C14:1) | cytosol | 3.1.1.5 | SEEE3076_RS27200 | -
Lysophospholipase L1 (2-acylglycerophosphoglycerol, n-C16:0) | 1-Acyl-sn-glycero-3-phosphoglycerol (n-C16:0) + Water => Glycerophosphoglycerol + proton + Hexadecanoate (n-C16:0) | cytosol | 3.1.1.5 | SEEE3076_RS27200 | -
Lysophospholipase L1 (2-acylglycerophosphoglycerol, n-C16:1) | 1-Acyl-sn-glycero-3-phosphoglycerol (n-C16:1) + Water => Glycerophosphoglycerol + proton + Hexadecenoate (n-C16:1) | cytosol | 3.1.1.5 | SEEE3076_RS27200 | -
Lysophospholipase L1 (2-acylglycerophosphoglycerol, n-C18:0) | 1-Acyl-sn-glycero-3-phosphoglycerol (n-C18:0) + Water => Glycerophosphoglycerol + proton + octadecanoate (n-C18:0) | cytosol | 3.1.1.5 | SEEE3076_RS27200 | -
Lysophospholipase L1 (2-acylglycerophosphoglycerol, n-C18:1) | 1-Acyl-sn-glycero-3-phosphoglycerol (n-C18:1) + Water => Glycerophosphoglycerol + proton + octadecenoate (n-C18:1) | cytosol | 3.1.1.5 | SEEE3076_RS27200 | -
Lysophospholipase L2 (2-acylglycerophosphotidate, n-C12:0) | 2-dodecanoyl-sn-glycerol 3-phosphate + Water => laurate + Glycerol 3-phosphate + 2 proton | cytosol | 3.1.1.5 | SEEE3076_RS27200 | -
Lysophospholipase L2 (2-acylglycerophosphotidate, n-C14:0) | 2-tetradecanoyl-sn-glycerol 3-phosphate + Water => Glycerol 3-phosphate + 2 proton + tetradecanoate (n-C14:0) | cytosol | 3.1.1.5 | SEEE3076_RS27200 | -
Lysophospholipase L2 (2-acylglycerophosphotidate, n-C14:1) | 2-tetradec-7-enoyl-sn-glycerol 3-phosphate + Water => Glycerol 3-phosphate + 2 proton + tetradecenoate (n-C14:1) | cytosol | 3.1.1.5 | SEEE3076_RS27200 | -
Lysophospholipase L2 (2-acylglycerophosphotidate, n-C16:0) | 2-hexadecanoyl-sn-glycerol 3-phosphate + Water => Glycerol 3-phosphate + 2 proton + Hexadecanoate (n-C16:0) | cytosol | 3.1.1.5 | SEEE3076_RS27200 | -
Lysophospholipase L2 (2-acylglycerophosphotidate, n-C16:1) | 2-hexadec-9-enoyl-sn-glycerol 3-phosphate + Water => Glycerol 3-phosphate + 2 proton + Hexadecenoate (n-C16:1) | cytosol | 3.1.1.5 | SEEE3076_RS27200 | -
Lysophospholipase L2 (2-acylglycerophosphotidate, n-C18:0) | 2-octadecanoyl-sn-glycerol 3-phosphate + Water => Glycerol 3-phosphate + 2 proton + octadecanoate (n-C18:0) | cytosol | 3.1.1.5 | SEEE3076_RS27200 | -
Lysophospholipase L2 (2-acylglycerophosphotidate, n-C18:1) | 2-octadec-11-enoyl-sn-glycerol 3-phosphate + Water => Glycerol 3-phosphate + 2 proton + octadecenoate (n-C18:1) | cytosol | 3.1.1.5 | SEEE3076_RS27200 | -
Lysophospholipase L2 (2-acylglycerophosphoethanolamine, n-C12:0) | 2-Acyl-sn-glycero-3-phosphoethanolamine (n-C12:0) + Water => laurate + sn-Glycero-3-phosphoethanolamine + proton | cytosol | 3.1.1.5 | SEEE3076_RS27200 | -
Lysophospholipase L2 (2-acylglycerophosphoethanolamine, n-C14:0) | 2-Acyl-sn-glycero-3-phosphoethanolamine (n-C14:0) + Water => sn-Glycero-3-phosphoethanolamine + proton + tetradecanoate (n-C14:0) | cytosol | 3.1.1.5 | SEEE3076_RS27200 | -
Lysophospholipase L2 (2-acylglycerophosphoethanolamine, n-C14:1) | 2-Acyl-sn-glycero-3-phosphoethanolamine (n-C14:1) + Water => sn-Glycero-3-phosphoethanolamine + proton + tetradecenoate (n-C14:1) | cytosol | 3.1.1.5 | SEEE3076_RS27200 | -
Lysophospholipase L2 (2-acylglycerophosphoethanolamine, n-C16:0) | 2-Acyl-sn-glycero-3-phosphoethanolamine (n-C16:0) + Water => sn-Glycero-3-phosphoethanolamine + proton + Hexadecanoate (n-C16:0) | cytosol | 3.1.1.5 | SEEE3076_RS27200 | -
Lysophospholipase L2 (2-acylglycerophosphoethanolamine, n-C16:1) | 2-Acyl-sn-glycero-3-phosphoethanolamine (n-C16:1) + Water => sn-Glycero-3-phosphoethanolamine + proton + Hexadecenoate (n-C16:1) | cytosol | 3.1.1.5 | SEEE3076_RS27200 | -
Lysophospholipase L2 (2-acylglycerophosphoethanolamine, n-C18:0) | 2-Acyl-sn-glycero-3-phosphoethanolamine (n-C18:0) + Water => sn-Glycero-3-phosphoethanolamine + proton + octadecanoate (n-C18:0) | cytosol | 3.1.1.5 | SEEE3076_RS27200 | -
Lysophospholipase L2 (2-acylglycerophosphoethanolamine, n-C18:1) | 2-Acyl-sn-glycero-3-phosphoethanolamine (n-C18:1) + Water => sn-Glycero-3-phosphoethanolamine + proton + octadecenoate (n-C18:1) | cytosol | 3.1.1.5 | SEEE3076_RS27200 | -
Lysophospholipase L2 (2-acylglycerophosphoglycerol, n-C12:0) | 2-Acyl-sn-glycero-3-phosphoglycerol (n-C12:0) + Water => laurate + Glycerophosphoglycerol + proton | cytosol | 3.1.1.5 | SEEE3076_RS27200 | -
Lysophospholipase L2 (2-acylglycerophosphoglycerol, n-C14:0) | 2-Acyl-sn-glycero-3-phosphoglycerol (n-C14:0) + Water => Glycerophosphoglycerol + proton + tetradecanoate (n-C14:0) | cytosol | 3.1.1.5 | SEEE3076_RS27200 | -
Lysophospholipase L2 (2-acylglycerophosphoglycerol, n-C14:1) | 2-Acyl-sn-glycero-3-phosphoglycerol (n-C14:1) + Water => Glycerophosphoglycerol + proton + tetradecenoate (n-C14:1) | cytosol | 3.1.1.5 | SEEE3076_RS27200 | -
Lysophospholipase L2 (2-acylglycerophosphoglycerol, n-C16:0) | 2-Acyl-sn-glycero-3-phosphoglycerol (n-C16:0) + Water => Glycerophosphoglycerol + proton + Hexadecanoate (n-C16:0) | cytosol | 3.1.1.5 | SEEE3076_RS27200 | -
Lysophospholipase L2 (2-acylglycerophosphoglycerol, n-C16:1) | 2-Acyl-sn-glycero-3-phosphoglycerol (n-C16:1) + Water => Glycerophosphoglycerol + proton + Hexadecenoate (n-C16:1) | cytosol | 3.1.1.5 | SEEE3076_RS27200 | -
Lysophospholipase L2 (2-acylglycerophosphoglycerol, n-C18:0) | 2-Acyl-sn-glycero-3-phosphoglycerol (n-C18:0) + Water => Glycerophosphoglycerol + proton + octadecanoate (n-C18:0) | cytosol | 3.1.1.5 | SEEE3076_RS27200 | -
Lysophospholipase L2 (2-acylglycerophosphoglycerol, n-C18:1) | 2-Acyl-sn-glycero-3-phosphoglycerol (n-C18:1) + Water => Glycerophosphoglycerol + proton + octadecenoate (n-C18:1) | cytosol | 3.1.1.5 | SEEE3076_RS27200 | -